# DNA replication - Porphyrobacter sp. ULC335
KEGG pathway poru03030
Organism: Porphyrobacter sp. ULC335 (Prokaryotes > Bacteria > Alphaproteobacteria > Porphyrobacter)
Genes are placed on KEGG's reference pathway by orthology. The organism may not use every step.
Only part of this genome's gene assignments is listed here.
Class: Genetic Information Processing > Replication and repair

[Genes]
- dnaN (KVF90_12785): DNA polymerase III subunit beta [K02338; EC 2.7.7.7]
